Fatty acid synthesis in an organism or community that the file does not name
Subsystem of AA1 (Toepfer-Lab/C7-maize-syncom), a genome-scale metabolic model of an organism or community that the file does not name. It holds 3 reactions and 2 genes.
The model file names no subsystems; reactions are grouped by the subsystem or pathway that their identifiers have in BiGG, VMH, KEGG or MetaCyc, so a group may be only a fragment of its pathway.

1. B-ketoacyl synthetase (octadecanoate) (KAS13), EC 2.3.1.41
   Acetyl-CoA + 23 H+ + 8 Malonyl CoA + 16 NADPH → 8 CO2 + 9 CoA + 7 H2O + 16 NADP+ + Octadecanoate (n-C18:0)  (cytosol)
   Genes: WP_079224215.1 and WP_079224216.1

2. B-ketoacyl synthetase (n-C18:1) (KAS17)
   Acetyl-CoA + 22 H+ + 8 Malonyl CoA + 15 NADPH → 8 CO2 + 9 CoA + 7 H2O + 15 NADP+ + Octadecenoate (n-C18:1)  (cytosol)
   Genes: WP_079224215.1 and WP_079224216.1

3. B-ketoacyl synthetase (n-C16:1) (KAS7)
   Acetyl-CoA + 19 H+ + 7 Malonyl CoA + 13 NADPH → 7 CO2 + 8 CoA + 6 H2O + Hexadecenoate (n-C16:1) + 13 NADP+  (cytosol)
   Genes: WP_079224215.1 and WP_079224216.1